Retinol metabolism in Liquorilactobacillus sucicola DSM 21376 = JCM 15457
Subsystem of Lactobacillus sucicola DSM 21376 = JCM 15457 (Tjmoutinho/Lactobacillus), a genome-scale metabolic model of Liquorilactobacillus sucicola DSM 21376 = JCM 15457. It holds 4 reactions and 3 genes.
The model file names no subsystems; reactions are grouped by the subsystem or pathway that their identifiers have in BiGG, VMH, KEGG or MetaCyc, so a group may be only a fragment of its pathway.

1. Palmitoyl-CoA:retinol O-acyltransferase, EC 2.3.1.76
   Palmitoyl-CoA + Retinol ⇌ CoA + Retinol palmitate  (cytosol)
   Genes: 1423806_._3_._peg_._1210

2. Acyl-CoA:retinol O-acyltransferase, EC 2.3.1.76
   Retinol + Acyl-CoA ⇌ CoA + H+ + Retinyl ester  (cytosol)
   Genes: 1423806_._3_._peg_._1210

3. Retinol:NAD+ oxidoreductase, EC 1.1.1.1, 1.1.1.105
   NAD + Retinol ⇌ NADH + H+ + Retinal  (cytosol)
   Genes: 1423806_._3_._peg_._444 or 1423806_._3_._peg_._656

4. Palmitoyl-CoA:retinol O-acyltransferase, EC 2.3.1.76
   Palmitoyl-CoA + 11-cis-Retinol ⇌ CoA + 11-cis-Retinyl palmitate  (cytosol)
   Genes: 1423806_._3_._peg_._1210

Genes: 1423806_._3_._peg_._1210, 1423806_._3_._peg_._444, 1423806_._3_._peg_._656